Glycine, serine, alanine, and threonine metabolism in Acinetobacter baumannii Naval 72
Subsystem of AGORA2 Acinetobacter baumannii Naval 72, a genome-scale metabolic model of Acinetobacter baumannii Naval 72, version 2.01. It holds 21 reactions and 25 genes.

reaction | equation | compartment | EC | gene rule | PMID
Aminoacetone:Oxygen Oxidoreductase (Deaminating) (Flavin-Containing) | ammonioacetone + H2O + O2 -> Hydrogen peroxide + methylglyoxal + Ammonium | cytosol | 1.4.3.21, 1.4.3.4, 1.4.3.6 | ACINNAV72_RS15625 | -
aspartate kinase, irreversible | L-aspartate + ATP -> 4-Phospho-L-aspartate + ADP | cytosol | - | 903908.3.978.peg | -
aspartate-semialdehyde dehydrogenase | L-Aspartate 4-semialdehyde + NADP+ + phosphate <-> 4-Phospho-L-aspartate + H+ + NADPH | cytosol | 1.2.1.11 | 903908.3.1831_2.peg | -
choline dehydrogenase | Choline + NAD+ -> betaine aldehyde + H+ + NADH | cytosol | 1.1.1.-, 1.1.1.1 | ACINNAV72_RS20510 | -
betaine-aldehyde dehydrogenase | betaine aldehyde + H2O + NAD+ -> glycine betaine + 2 H+ + NADH | cytosol | 1.2.1.8 | ACINNAV72_RS20505 | -
betaine-aldehyde dehydrogenase | betaine aldehyde + H2O + NADP+ -> glycine betaine + 2 H+ + NADPH | cytosol | 1.2.1.8 | ACINNAV72_RS20505 | -
glycerate dehydrogenase | H+ + 3-hydroxypyruvate + NADH <-> D-glycerate + NAD+ | cytosol | 1.1.1.29 | ACINNAV72_RS08385 | -
Glycerate dehydrogenase (NADP) | H+ + 3-hydroxypyruvate + NADPH <-> D-glycerate + NADP+ | cytosol | 1.1.1.79, 1.1.1.81 | ACINNAV72_RS08385 | -
homoserine dehydrogenase (NADH) | L-homoserine + NAD+ <-> L-Aspartate 4-semialdehyde + H+ + NADH | cytosol | 1.1.1.3 | 903908.3.248.peg or 903908.3.2673.peg | -
homoserine dehydrogenase (NADPH) | L-homoserine + NADP+ <-> L-Aspartate 4-semialdehyde + H+ + NADPH | cytosol | 1.1.1.3 | 903908.3.248.peg or 903908.3.2673.peg | -
homoserine kinase | ATP + L-homoserine -> ADP + H+ + O-phosphonato-L-homoserine(2-) | cytosol | 2.7.1.39 | 903908.3.1328_6.peg | -
Threonine Synthase | H2O + O-phosphonato-L-homoserine(2-) -> phosphate + L-threonine | cytosol | 4.2.3.1 | 903908.3.2674.peg | -
L-Threonine Deaminase | L-threonine -> 2-Oxobutanoate + Ammonium | cytosol | 4.3.1.19 | 903908.3.2869_1.peg or 903908.3.398_3.peg | -
3-Phospho-D-glycerateNAD+ 2-oxidoreductase | 3-Phospho-D-glycerate + NAD+ <-> 3-phosphonatooxypyruvate(3-) + H+ + NADH | cytosol | 1.1.1.95 | ACINNAV72_RS11445 | -
Phosphoserine Transaminase | 3-phosphonatooxypyruvate(3-) + L-glutamate -> 2-Oxoglutarate + O-Phospho-L-serine | cytosol | 2.6.1.52 | 903908.3.2022_2.peg | -
Phosphoserine Phosphatase (L-Serine) | H2O + O-Phospho-L-serine -> phosphate + L-serine | cytosol | 3.1.3.3 | 903908.3.1152_4.peg or 903908.3.1530_4.peg or 903908.3.1814_4.peg or 903908.3.2113_4.peg or 903908.3.2887_4.peg | -
Glycine Hydroxymethyltransferase, Reversible | L-serine + 5,6,7,8-Tetrahydrofolate <-> Glycine + H2O + 5,10-Methylenetetrahydrofolate | cytosol | 2.1.2.1 | 903908.3.867.peg | -
glycine-cleavage complex | Glycine + H+ + Lipoylprotein -> S-Aminomethyldihydrolipoylprotein + CO2 | cytosol | 1.4.4.2 | ACINNAV72_RS21700 or ACINNAV72_RS14045 | -
glycine cleavage complex | S-Aminomethyldihydrolipoylprotein + 5,6,7,8-Tetrahydrofolate -> Dihydrolipolprotein + 5,10-Methylenetetrahydrofolate + Ammonium | cytosol | 2.1.2.10 | ACINNAV72_RS04940 and unknown gene | -
glycine-cleavage complex | Dihydrolipolprotein + NAD+ -> H+ + Lipoylprotein + NADH | cytosol | 1.8.1.4 | ACINNAV72_RS18040 or (ACINNAV72_RS04940 and (ACINNAV72_RS21700 or ACINNAV72_RS14045)) or (unknown gene and ACINNAV72_RS04940 and unknown gene) | -
d_Serine deaminase | D-serine -> Ammonium + Pyruvate | cytosol | 4.3.1.18 | ACINNAV72_RS20275 | -

Genes: ACINNAV72_RS15625, 903908.3.1831_2.peg, 903908.3.978.peg, ACINNAV72_RS20505, ACINNAV72_RS20510, ACINNAV72_RS21700, ACINNAV72_RS14045, ACINNAV72_RS04940, ACINNAV72_RS18040, 903908.3.867.peg, ACINNAV72_RS08385, 903908.3.248.peg, 903908.3.2673.peg, 903908.3.1328_6.peg, ACINNAV72_RS11445, 903908.3.2022_2.peg, 903908.3.1152_4.peg, 903908.3.1530_4.peg, 903908.3.1814_4.peg, 903908.3.2113_4.peg, 903908.3.2887_4.peg, ACINNAV72_RS20275, 903908.3.2869_1.peg, 903908.3.398_3.peg, 903908.3.2674.peg